Path2Models BMID000000140681: Penicillin and cephalosporin biosynthesis
Organism: Bacillus cereus (strain 03BB102)
2 reactions and 3 genes.
The model assigns no subsystems; reactions are grouped by the KEGG pathway of their KEGG reaction, so a group may be only a fragment of its pathway. Arrows are two-way because the pipeline did not curate directions.

- H2O + penicillin ⇌ 6-aminopenicillanic acid zwitterion + fatty acid anion in the intracellular. Penicillin amidohydrolase (EC 3.5.1.11), encoded by BCA_3364. KEGG R02170.
- H2O + penicillin ⇌ penicilloic acid in the intracellular. Penicillin hydrolase (EC 3.5.2.6), encoded by BCA_2591 or BCA_3524. KEGG R06363.

Genes: BCA_3364, BCA_2591, BCA_3524